I49 (AGStecher/OMM12-Resource): L-methionine degradation II
Organism: Limosilactobacillus reuteri
4 reactions and 1 gene.

1. L-methionine methanethiol-lyase (deaminating;2-oxobutanoate-forming), EC 4.4.1.11
   H2O + L-Methionine → NH3 + MTTL + 2-Oxobutyrate  (cytosol)
   Genes: QQR15313_1

2. Selenomethionine methanethiol-lyase (deaminating), EC 4.4.1.1, 4.2.1.15
   H2O + Selenomethionine ⇌ NH3 + 2-Oxobutyrate + Methaneselenol  (cytosol)
   Genes: QQR15313_1

3. L-methionine methanethiol-lyase, EC 4.4.1.11
   L-Methionine ⇌ MTTL + 2-Aminobut-2-enoate  (cytosol)
   Genes: QQR15313_1

4. 2-Aminobut-2-enoate aminohydrolase (spontaneous), EC 4.4.1.1, 4.2.1.15
   H2O + 2-Aminobut-2-enoate → NH3 + 2-Oxobutyrate  (cytosol)
   Genes: QQR15313_1